A KEGG organism pathway
Organism: Chlamydia trachomatis G/9768 (Prokaryotes > Bacteria > Chlamydiota > Chlamydia)
The steps and any description are KEGG's general ones. This genome's genes are matched to them by orthology.

## Reactions
- Cys-Gly => Glycine + L-Cysteine. Cys-Gly + H2O <=> L-Cysteine + Glycine (R00899, EC 3.4.11.1). Catalysed by leucyl aminopeptidase: G9768_00240.
- R-S-Cysteinylglycine => S-Substituted L-cysteine + Glycine. R-S-Cysteinylglycine + H2O <=> S-Substituted L-cysteine + Glycine (R04951, EC 3.4.11.1). Catalysed by leucyl aminopeptidase: G9768_00240.
- NADP+ => NADPH. 6-Phospho-D-gluconate + NADP+ <=> D-Ribulose 5-phosphate + CO2 + NADPH + H+ (R01528, EC 1.1.1.44). Catalysed by 6-phosphogluconate dehydrogenase: G9768_00330.
- NADP+ => NADPH. beta-D-Glucose 6-phosphate + NADP+ <=> D-Glucono-1,5-lactone 6-phosphate + NADPH + H+ (R02736, EC 1.1.1.363, 1.1.1.49). Catalysed by glucose-6-phosphate 1-dehydrogenase: G9768_00955.

This pathway is Glutathione metabolism - Chlamydia trachomatis G/9768.
KEGG pathway ctw00480
Class: Metabolism > Metabolism of other amino acids
